One subsystem of Peptostreptococcus_stomatis_DSM_17678 (opencobra/cobratoolbox), a genome-scale metabolic model of Peptostreptococcus stomatis DSM 17678: 3 reactions and 5 genes.

- H+ + NADPH + Oxidized thioredoxin <=> NADP+ + Reduced thioredoxin in the cytosol. Thioredoxin reductase (EC 1.8.1.9), encoded by g.2602.peg.523.
- thiosulfate(2-) + 2 Reduced glutathione <=> Hydrogen sulfide + Sulfite + Oxidized glutathione in the cytosol. Thiosulfate thiol sulfurtransferase, encoded by g.2602.peg.1283.
- 5 H+ + 3 NADPH + Sulfite => 3 H2O + 3 NADP+ + Hydrogen sulfide in the cytosol. sulfite reductase (NADPH2), encoded by 596315.3.peg.1619 and 596315.3.peg.1620 and 596315.3.peg.1621.

Genes: 596315.3.peg.1619, 596315.3.peg.1620, 596315.3.peg.1621, g.2602.peg.523, g.2602.peg.1283

Subsystem: Sulfur metabolism